Pathway: Biosynthesis of secondary metabolites - Halomonas aestuarii (part 2 of 3)
KEGG pathway hsi01110
Organism: Halomonas aestuarii (Prokaryotes > Bacteria > other Gammaproteobacteria > Halomonas)
Genes are placed on KEGG's reference pathway by orthology. The organism may not use every step.

C5 isoprenoid biosynthesis, non-mevalonate pathway (module M00096, partly present)
6. 2-C-Methyl-D-erythritol 2,4-cyclodiphosphate <=> 1-Hydroxy-2-methyl-2-butenyl 4-diphosphate. 2-C-Methyl-D-erythritol 2,4-cyclodiphosphate + 2 Reduced ferredoxin <=> 1-Hydroxy-2-methyl-2-butenyl 4-diphosphate + H2O + 2 Oxidized ferredoxin (R08689, EC 1.17.7.1). Catalysed by (E)-4-hydroxy-3-methylbut-2-enyl-diphosphate synthase: BOX17_05380. Alternatively: 1-Hydroxy-2-methyl-2-butenyl 4-diphosphate + H2O + Oxidized flavodoxin <=> 2-C-Methyl-D-erythritol 2,4-cyclodiphosphate + Reduced flavodoxin (R10859, EC 1.17.7.3). Catalysed by (E)-4-hydroxy-3-methylbut-2-enyl-diphosphate synthase: BOX17_05380.
7. 1-Hydroxy-2-methyl-2-butenyl 4-diphosphate <=> Isopentenyl diphosphate. 1-Hydroxy-2-methyl-2-butenyl 4-diphosphate + 2 Reduced ferredoxin + 2 H+ <=> Isopentenyl diphosphate + 2 Oxidized ferredoxin + H2O (R05884, EC 1.17.7.4). Catalysed by 4-hydroxy-3-methylbut-2-en-1-yl diphosphate reductase: BOX17_09395.
8. Isopentenyl diphosphate <=> Dimethylallyl diphosphate. Reaction R01123. No gene is listed for this step.

Lysine biosynthesis, DAP aminotransferase pathway, aspartate => lysine (module M00527, partly present)
1. L-Aspartate <=> 4-Phospho-L-aspartate. Reaction R00480 (BOX17_08490, BOX17_10265), as in step 1 of module M00018.
2. 4-Phospho-L-aspartate <=> L-Aspartate 4-semialdehyde. Reaction R02291 (BOX17_14060), as in step 2 of module M00018.
3. L-Aspartate 4-semialdehyde <=> (2S,4S)-4-Hydroxy-2,3,4,5-tetrahydrodipicolinate. L-Aspartate 4-semialdehyde + Pyruvate <=> (2S,4S)-4-Hydroxy-2,3,4,5-tetrahydrodipicolinate + H2O (R10147, EC 4.3.3.7). Catalysed by 4-hydroxy-tetrahydrodipicolinate synthase: BOX17_10985.
4. (2S,4S)-4-Hydroxy-2,3,4,5-tetrahydrodipicolinate <=> 2,3,4,5-Tetrahydrodipicolinate. 2,3,4,5-Tetrahydrodipicolinate + NAD+ + H2O <=> (2S,4S)-4-Hydroxy-2,3,4,5-tetrahydrodipicolinate + NADH + H+ (R04198, EC 1.17.1.8). Catalysed by 4-hydroxy-tetrahydrodipicolinate reductase: BOX17_08580. Alternatively: 2,3,4,5-Tetrahydrodipicolinate + NADP+ + H2O <=> (2S,4S)-4-Hydroxy-2,3,4,5-tetrahydrodipicolinate + NADPH + H+ (R04199, EC 1.17.1.8). Catalysed by 4-hydroxy-tetrahydrodipicolinate reductase: BOX17_08580.
5. 2,3,4,5-Tetrahydrodipicolinate <=> LL-2,6-Diaminoheptanedioate. Reaction R07613. No gene is listed for this step.
6. LL-2,6-Diaminoheptanedioate <=> meso-2,6-Diaminoheptanedioate (R02735, EC 5.1.1.7). Catalysed by diaminopimelate epimerase: BOX17_08410.
7. meso-2,6-Diaminoheptanedioate <=> L-Lysine. meso-2,6-Diaminoheptanedioate <=> L-Lysine + CO2 (R00451, EC 4.1.1.20). Catalysed by diaminopimelate decarboxylase: BOX17_08415.

Ornithine-ammonia cycle (module M00978, partly present)
1. Ammonia <=> L-Glutamine. ATP + L-Glutamate + Ammonia <=> ADP + Orthophosphate + L-Glutamine (R00253, EC 6.3.1.2). Catalysed by glutamine synthetase: BOX17_02035, BOX17_02080, BOX17_02115, BOX17_06550.
2. L-Glutamine <=> Carbamoyl phosphate. 2 ATP + L-Glutamine + HCO3- + H2O <=> 2 ADP + Orthophosphate + L-Glutamate + Carbamoyl phosphate (R00575, EC 6.3.5.5). Catalysed by carbamoyl-phosphate synthase large subunit: BOX17_08590; carbamoyl-phosphate synthase small subunit: BOX17_08585.
3. Carbamoyl phosphate <=> L-Citrulline. Carbamoyl phosphate + L-Ornithine <=> Orthophosphate + L-Citrulline (R01398, EC 2.1.3.3). Catalysed by ornithine carbamoyltransferase: BOX17_00425, BOX17_04805.
4. L-Citrulline <=> N-(L-Arginino)succinate. ATP + L-Citrulline + L-Aspartate <=> AMP + Diphosphate + N-(L-Arginino)succinate (R01954, EC 6.3.4.5). Catalysed by argininosuccinate synthase: BOX17_00410.
5. N-(L-Arginino)succinate <=> L-Arginine. N-(L-Arginino)succinate <=> Fumarate + L-Arginine (R01086, EC 4.3.2.1). Catalysed by argininosuccinate lyase: BOX17_08425.
6. L-Arginine <=> CO2 + Ammonia. Reaction R13308. No gene is listed for this step.

C10-C20 isoprenoid biosynthesis, bacteria (module M00364, partly present)
1. Dimethylallyl diphosphate + Isopentenyl diphosphate <=> Geranyl diphosphate. Dimethylallyl diphosphate + Isopentenyl diphosphate <=> Diphosphate + Geranyl diphosphate (R01658, EC 2.5.1.1). Catalysed by geranylgeranyl diphosphate synthase, type II: BOX17_08160.
2. Geranyl diphosphate + Isopentenyl diphosphate <=> trans,trans-Farnesyl diphosphate. Geranyl diphosphate + Isopentenyl diphosphate <=> Diphosphate + trans,trans-Farnesyl diphosphate (R02003, EC 2.5.1.10). Catalysed by geranylgeranyl diphosphate synthase, type II: BOX17_08160.
3. trans,trans-Farnesyl diphosphate + Isopentenyl diphosphate <=> Geranylgeranyl diphosphate. trans,trans-Farnesyl diphosphate + Isopentenyl diphosphate <=> Diphosphate + Geranylgeranyl diphosphate (R02061, EC 2.5.1.29). Catalysed by geranylgeranyl diphosphate synthase, type II: BOX17_08160.

Tyrosine biosynthesis, chorismate => arogenate => tyrosine (module M00040, partly present)
1. Chorismate <=> Prephenate (R01715, EC 5.4.99.5). Catalysed by chorismate mutase / prephenate dehydratase: BOX17_00255.
2. Prephenate <=> L-Arogenate. Reaction R01731. No gene is listed for this step.
3. L-Arogenate <=> L-Tyrosine. L-Arogenate + NAD+ <=> L-Tyrosine + CO2 + NADH + H+ (R00732, EC 1.3.1.43). Catalysed by cyclohexadieny/prephenate dehydrogenase / 3-phosphoshikimate 1-carboxyvinyltransferase: BOX17_00250.

Further reactions
* 3-Oxo-OPC8-CoA <=> OPC6-CoA. OPC6-CoA + Acetyl-CoA <=> CoA + 3-Oxo-OPC8-CoA (R07891, EC 2.3.1.16). Catalysed by acetyl-CoA acyltransferase: fadA (BOX17_02640), BOX17_13270.
* 3-Oxo-OPC6-CoA <=> OPC4-CoA. OPC4-CoA + Acetyl-CoA <=> CoA + 3-Oxo-OPC6-CoA (R07895, EC 2.3.1.16). Catalysed by acetyl-CoA acyltransferase: fadA, BOX17_13270.
* 3-Oxo-OPC4-CoA <=> (+)-7-Isojasmonic acid CoA. (+)-7-Isojasmonic acid CoA + Acetyl-CoA <=> CoA + 3-Oxo-OPC4-CoA (R07899, EC 2.3.1.16). Catalysed by acetyl-CoA acyltransferase: fadA, BOX17_13270.
* Acetyl-CoA <=> Acetoacetyl-CoA. 2 Acetyl-CoA <=> CoA + Acetoacetyl-CoA (R00238, EC 2.3.1.16, 2.3.1.9). Catalysed by acetyl-CoA C-acetyltransferase: BOX17_08680, BOX17_13470, BOX17_13505; acetyl-CoA acyltransferase: fadA, BOX17_13270.
* trans-Anhydromevalonate 5-phosphate <=> Isopentenyl phosphate. trans-Anhydromevalonate 5-phosphate <=> Isopentenyl phosphate + CO2 (R12895, EC 4.1.1.126). Catalysed by flavin prenyltransferase: BOX17_13810.
* 2-Phosphoglycolate <=> Glycolate. 2-Phosphoglycolate + H2O <=> Glycolate + Orthophosphate (R01334, EC 3.1.3.18). Catalysed by phosphoglycolate phosphatase: BOX17_01580, BOX17_02865.
* Glycolate + Oxygen <=> Glyoxylate + Hydrogen peroxide (R00475, EC 1.1.3.15). Catalysed by glycolate dehydrogenase FAD-linked subunit: BOX17_04530; glycolate dehydrogenase FAD-binding subunit: BOX17_04535; glycolate dehydrogenase iron-sulfur subunit: BOX17_04540.
* Glyoxylate + L-Glutamate <=> 2-Oxoglutarate + Glycine. Glycine + 2-Oxoglutarate <=> Glyoxylate + L-Glutamate (R00372, EC 2.6.1.44). Catalysed by alanine-glyoxylate transaminase / serine-glyoxylate transaminase / serine-pyruvate transaminase: BOX17_04485.
* Glycine <=> L-Serine. 5,10-Methylenetetrahydrofolate + Glycine + H2O <=> Tetrahydrofolate + L-Serine (R00945, EC 2.1.2.1). Catalysed by glycine hydroxymethyltransferase: glyA (BOX17_03710).
* L-Serine + Glyoxylate <=> Hydroxypyruvate + Glycine (R00588, EC 2.6.1.45). Catalysed by alanine-glyoxylate transaminase / serine-glyoxylate transaminase / serine-pyruvate transaminase: BOX17_04485.
* Hydroxypyruvate <=> D-Glycerate. D-Glycerate + NAD+ <=> Hydroxypyruvate + NADH + H+ (R01388, EC 1.1.1.29, 1.1.1.81). Catalysed by glycerate dehydrogenase: BOX17_15690; glyoxylate/hydroxypyruvate reductase: BOX17_04130, BOX17_11710.
* Hydroxypyruvate <=> D-Glycerate. D-Glycerate + NADP+ <=> Hydroxypyruvate + NADPH + H+ (R01392, EC 1.1.1.79, 1.1.1.81). Catalysed by glyoxylate/hydroxypyruvate reductase: BOX17_04130, BOX17_11710.
* Glycine <=> Ammonia. Glycine + Tetrahydrofolate + NAD+ <=> 5,10-Methylenetetrahydrofolate + Ammonia + CO2 + NADH + H+ (R01221, EC 1.4.1.27). Catalysed by glycine cleavage system P protein (glycine dehydrogenase): BOX17_15925; dihydrolipoyl dehydrogenase: BOX17_10600, BOX17_12580; glycine cleavage system T protein (aminomethyltransferase): gcvT (BOX17_15910); glycine cleavage system H protein: BOX17_15920.
* 1,4-Dihydroxy-2-naphthoate + all-trans-Polyprenyl diphosphate <=> Demethylmenaquinol. all-trans-Polyprenyl diphosphate + 1,4-Dihydroxy-2-naphthoate <=> Demethylmenaquinol + Diphosphate + CO2 (R10757, EC 2.5.1.74). Catalysed by 1,4-dihydroxy-2-naphthoate polyprenyltransferase: BOX17_11840.
* Demethylmenaquinol <=> Menaquinol. Demethylmenaquinol + S-Adenosyl-L-methionine <=> Menaquinol + S-Adenosyl-L-homocysteine (R09736, EC 2.1.1.163). Catalysed by demethylmenaquinone methyltransferase / 2-methoxy-6-polyprenyl-1,4-benzoquinol methylase: BOX17_10110.
* D-Mannose 6-phosphate <=> D-Mannose 1-phosphate (R01818, EC 5.4.2.8). Catalysed by phosphomannomutase / phosphoglucomutase: BOX17_09815.
* D-Mannose 1-phosphate <=> GDP-mannose. GTP + D-Mannose 1-phosphate <=> Diphosphate + GDP-mannose (R00885, EC 2.7.7.13). Catalysed by mannose-1-phosphate guanylyltransferase: BOX17_12200, BOX17_14765.
* Uroporphyrinogen III <=> Precorrin 2. 2 S-Adenosyl-L-methionine + Uroporphyrinogen III <=> 2 S-Adenosyl-L-homocysteine + Precorrin 2 (R03194, EC 2.1.1.107). Catalysed by uroporphyrin-III C-methyltransferase: BOX17_14190; uroporphyrin-III C-methyltransferase: BOX17_08440.
* Anthraniloyl-CoA <=> 2-Methylquinolin-4-ol. Anthraniloyl-CoA + 2 Malonyl-CoA <=> 2-Methylquinolin-4-ol + 3 CO2 + 3 CoA (R12049, EC 2.3.1.-). Catalysed by acyl carrier protein: BOX17_01540.
* Indoleglycerol phosphate <=> Indole. Indoleglycerol phosphate <=> Indole + D-Glyceraldehyde 3-phosphate (R02340, EC 4.2.1.20). Catalysed by tryptophan synthase alpha chain: BOX17_14085; tryptophan synthase beta chain: BOX17_11845, BOX17_14080.
* L-Methionine <=> S-Adenosyl-L-methionine. Orthophosphate + Diphosphate + S-Adenosyl-L-methionine <=> ATP + L-Methionine + H2O (R00177, EC 2.5.1.6). Catalysed by S-adenosylmethionine synthetase: BOX17_06425.
* Prephenate <=> Phenylpyruvate. Prephenate <=> Phenylpyruvate + H2O + CO2 (R01373, EC 4.2.1.51). Catalysed by chorismate mutase / prephenate dehydratase: BOX17_00255.
* Phenylpyruvate <=> L-Phenylalanine. L-Phenylalanine + 2-Oxoglutarate <=> Phenylpyruvate + L-Glutamate (R00694, EC 2.6.1.1, 2.6.1.9). Catalysed by aspartate aminotransferase: BOX17_14155; histidinol-phosphate aminotransferase: BOX17_00650, BOX17_06295.
* Siroheme <=> 12,18-Didecarboxysiroheme. Siroheme <=> 12,18-Didecarboxysiroheme + 2 CO2 (R12000, EC 4.1.1.111). Catalysed by siroheme decarboxylase: BOX17_07115, BOX17_07120, BOX17_07125, BOX17_07130.
* L-Arogenate <=> L-Phenylalanine. L-Arogenate <=> L-Phenylalanine + H2O + CO2 (R00691, EC 4.2.1.51). Catalysed by chorismate mutase / prephenate dehydratase: BOX17_00255.
* L-Glutamate + L-Cysteine => gamma-L-Glutamyl-L-cysteine. ATP + L-Glutamate + L-Cysteine <=> ADP + Orthophosphate + gamma-L-Glutamyl-L-cysteine (R00894, EC 6.3.2.2). Catalysed by glutamate---cysteine ligase: BOX17_03475.
* L-Histidine => Hercynine. L-Histidine + 3 S-Adenosyl-L-methionine + H+ <=> Hercynine + 3 S-Adenosyl-L-homocysteine (R01169, EC 2.1.1.44). Catalysed by L-histidine Nalpha-methyltransferase: BOX17_04735.
* trans,trans-Farnesyl diphosphate <=> di-trans,poly-cis-Undecaprenyl diphosphate. trans,trans-Farnesyl diphosphate + 8 Isopentenyl diphosphate <=> di-trans,poly-cis-Undecaprenyl diphosphate + 8 Diphosphate (R06447, EC 2.5.1.31). Catalysed by undecaprenyl diphosphate synthase: BOX17_09960.
* trans,trans-Farnesyl diphosphate <=> all-trans-Octaprenyl diphosphate. trans,trans-Farnesyl diphosphate + 5 Isopentenyl diphosphate <=> all-trans-Octaprenyl diphosphate + 5 Diphosphate (R09248, EC 2.5.1.90). Catalysed by octaprenyl-diphosphate synthase: BOX17_09340.
* Acyl-carrier protein + Malonyl-CoA <=> Malonyl-[acyl-carrier protein]. Malonyl-CoA + Acyl-carrier protein <=> CoA + Malonyl-[acyl-carrier protein] (R01626, EC 2.3.1.39). Catalysed by [acyl-carrier-protein] S-malonyltransferase: BOX17_01550.
* Acetyl-CoA <=> Malonyl-CoA. ATP + Acetyl-CoA + HCO3- <=> ADP + Orthophosphate + Malonyl-CoA (R00742, EC 6.4.1.2). Catalysed by acetyl-CoA carboxylase, biotin carboxylase subunit: BOX17_13770; acetyl-CoA carboxylase carboxyl transferase subunit beta: BOX17_14090; acetyl-CoA carboxylase biotin carboxyl carrier protein: BOX17_13775.
* Acetaldehyde <=> Acetate. Acetaldehyde + NAD+ + H2O <=> Acetate + NADH + H+ (R00710, EC 1.2.1.3). Catalysed by aldehyde dehydrogenase (NAD+): BOX17_07320.
* Acetate <=> Acetyl-CoA. ATP + Acetate + CoA <=> AMP + Diphosphate + Acetyl-CoA (R00235, EC 6.2.1.1). Catalysed by acetyl-CoA synthetase: BOX17_10775, BOX17_11070, BOX17_13515.
* Propanoyl-CoA + Acetyl-CoA <=> 2-Methylacetoacetyl-CoA. Propanoyl-CoA + Acetyl-CoA <=> CoA + 2-Methylacetoacetyl-CoA (R00927, EC 2.3.1.16). Catalysed by acetyl-CoA acyltransferase: fadA, BOX17_13270.
* cis-beta-D-Glucosyl-2-hydroxycinnamate <=> cis-2-Hydroxycinnamate. cis-beta-D-Glucosyl-2-hydroxycinnamate + H2O <=> cis-2-Hydroxycinnamate + D-Glucose (R04998, EC 3.2.1.21). Catalysed by beta-glucosidase: BOX17_08885.
* Acetaldehyde <=> Acetate. Acetaldehyde + NADP+ + H2O <=> Acetate + NADPH + H+ (R00711, EC 1.2.1.-). Catalysed by aldehyde dehydrogenase: BOX17_04240.
* Malonyl-CoA <=> Dodecanoyl-[acyl-carrier protein]. Malonyl-CoA + Acetyl-CoA <=> Dodecanoyl-[acyl-carrier protein] (R11671). Catalysed by 3-oxoacyl-[acyl-carrier protein] reductase: fabG (BOX17_00550), fabG (BOX17_01545), BOX17_06905; [acyl-carrier-protein] S-malonyltransferase: BOX17_01550.
* L-Aspartate <=> Oxaloacetate. L-Aspartate + 2-Oxoglutarate <=> Oxaloacetate + L-Glutamate (R00355, EC 2.6.1.1). Catalysed by aspartate aminotransferase: BOX17_14155.
* Oxaloacetate <=> Phosphoenolpyruvate. ATP + Oxaloacetate <=> ADP + Phosphoenolpyruvate + CO2 (R00341, EC 4.1.1.49). Catalysed by phosphoenolpyruvate carboxykinase (ATP): BOX17_03490.
* Pyruvate <=> Phosphoenolpyruvate. ATP + Pyruvate + H2O <=> AMP + Phosphoenolpyruvate + Orthophosphate (R00199, EC 2.7.9.2). Catalysed by pyruvate, water dikinase: BOX17_00150, BOX17_01030.
* Pyruvate <=> Phosphoenolpyruvate. ATP + Pyruvate <=> ADP + Phosphoenolpyruvate (R00200, EC 2.7.1.40). Catalysed by pyruvate kinase: BOX17_04370, BOX17_08475.
* Pyruvate <=> Acetyl-CoA. Pyruvate + CoA + NAD+ <=> Acetyl-CoA + CO2 + NADH + H+ (R00209, EC 1.2.1.104). Catalysed by pyruvate dehydrogenase E1 component subunit alpha: BOX17_10770; pyruvate dehydrogenase E1 component subunit beta: BOX17_10765; pyruvate dehydrogenase E1 component: BOX17_11025; dihydrolipoyl dehydrogenase: BOX17_10600, BOX17_12580; pyruvate dehydrogenase E2 component (dihydrolipoyllysine-residue acetyltransferase): BOX17_10760, BOX17_11030.
* 4-Coumarate <=> 4-Hydroxystyrene. 4-Coumarate <=> 4-Hydroxystyrene + CO2 (R02952, EC 4.1.1.102). Catalysed by flavin prenyltransferase: BOX17_13810.
* Sinapyl alcohol <=> Syringyl lignin (R03919, EC 1.11.1.21). Catalysed by catalase-peroxidase: BOX17_04875.
* L-Tyrosine <=> 3-(4-Hydroxyphenyl)pyruvate. L-Tyrosine + 2-Oxoglutarate <=> 3-(4-Hydroxyphenyl)pyruvate + L-Glutamate (R00734, EC 2.6.1.1, 2.6.1.9). Catalysed by aspartate aminotransferase: BOX17_14155; histidinol-phosphate aminotransferase: BOX17_00650, BOX17_06295.
* Coniferyl alcohol <=> Guaiacyl lignin (R02596, EC 1.11.1.21). Catalysed by catalase-peroxidase: BOX17_04875.
* 4-Coumaryl alcohol <=> p-Hydroxyphenyl lignin (R04007, EC 1.11.1.21). Catalysed by catalase-peroxidase: BOX17_04875.
* Dimethylallyl diphosphate <=> tRNA containing 6-isopentenyladenosine. Dimethylallyl diphosphate + tRNA adenine <=> Diphosphate + tRNA containing 6-isopentenyladenosine (R01122, EC 2.5.1.75). Catalysed by tRNA dimethylallyltransferase: BOX17_03175.
* Dimethylallyl diphosphate <=> 1-Hydroxy-2-methyl-2-butenyl 4-diphosphate. Dimethylallyl diphosphate + 2 Oxidized ferredoxin + H2O <=> 1-Hydroxy-2-methyl-2-butenyl 4-diphosphate + 2 Reduced ferredoxin + 2 H+ (R08210, EC 1.17.7.4). Catalysed by 4-hydroxy-3-methylbut-2-en-1-yl diphosphate reductase: BOX17_09395.
* Menaquinone <=> Menaquinol. Menaquinone + H+ + NADH <=> Menaquinol + NAD+ (R02964, EC 1.6.5.2). Catalysed by NAD(P)H dehydrogenase (quinone): BOX17_00800; NAD(P)H dehydrogenase (quinone): BOX17_00780, BOX17_15390.
* Phylloquinol <=> Phylloquinone. Phylloquinone + NADH + H+ <=> Phylloquinol + NAD+ (R03816, EC 1.6.5.2). Catalysed by NAD(P)H dehydrogenase (quinone): BOX17_00800; NAD(P)H dehydrogenase (quinone): BOX17_00780, BOX17_15390.
* Diacetyl <=> (S)-Acetoin. Diacetyl + NADH + H+ <=> (S)-Acetoin + NAD+ (R09078, EC 1.1.1.304). Catalysed by meso-butanediol dehydrogenase / (S,S)-butanediol dehydrogenase / diacetyl reductase: BOX17_05935, BOX17_07305.
* L-Valine <=> 3-Methyl-2-oxobutanoic acid. L-Valine + Pyruvate <=> 3-Methyl-2-oxobutanoic acid + L-Alanine (R01215, EC 2.6.1.66). Catalysed by alanine-synthesizing transaminase: BOX17_12895.
* L-Valine <=> 3-Methyl-2-oxobutanoic acid. L-Valine + H2O + NAD+ <=> 3-Methyl-2-oxobutanoic acid + Ammonia + NADH + H+ (R01434, EC 1.4.1.9). Catalysed by leucine dehydrogenase: BOX17_15710.
* L-Isoleucine <=> (S)-3-Methyl-2-oxopentanoic acid. L-Isoleucine + NAD+ + H2O <=> (S)-3-Methyl-2-oxopentanoic acid + Ammonia + NADH + H+ (R02196, EC 1.4.1.9). Catalysed by leucine dehydrogenase: BOX17_15710.
* 2-Oxoglutarate <=> Succinyl-CoA. 2-Oxoglutarate + CoA + NAD+ <=> Succinyl-CoA + CO2 + NADH + H+ (R08549, EC 1.2.1.105). Catalysed by 2-oxoglutarate dehydrogenase E1 component: BOX17_12570; dihydrolipoyl dehydrogenase: BOX17_10600, BOX17_12580; 2-oxoglutarate dehydrogenase E2 component (dihydrolipoamide succinyltransferase): BOX17_12575.
* L-Glutamate <=> 2-Oxoglutarate. 2 L-Glutamate + NADP+ <=> L-Glutamine + 2-Oxoglutarate + NADPH + H+ (R00114, EC 1.4.1.13). Catalysed by glutamate synthase (NADPH) large chain: BOX17_10200; glutamate synthase (NADPH) small chain: BOX17_10205.
* L-Glutamate <=> L-Glutamyl 5-phosphate. ATP + L-Glutamate <=> ADP + L-Glutamyl 5-phosphate (R00239, EC 2.7.2.11). Catalysed by glutamate 5-kinase: BOX17_09360.
* L-Glutamate <=> N-Acetyl-L-glutamate. Acetyl-CoA + L-Glutamate <=> CoA + N-Acetyl-L-glutamate (R00259, EC 2.3.1.1). Catalysed by glutamate N-acetyltransferase / amino-acid N-acetyltransferase: BOX17_01670; amino-acid N-acetyltransferase: BOX17_10460.
* N-Acetyl-L-glutamate <=> N-Acetyl-L-glutamate 5-phosphate. ATP + N-Acetyl-L-glutamate <=> ADP + N-Acetyl-L-glutamate 5-phosphate (R02649, EC 2.7.2.8). Catalysed by acetylglutamate kinase: BOX17_09810.
* L-Glutamate + L-Aspartate 4-semialdehyde <=> 2-Oxoglutarate + L-2,4-Diaminobutanoate (R06977, EC 2.6.1.76). Catalysed by diaminobutyrate-2-oxoglutarate transaminase: BOX17_15515.
* Uroporphyrinogen I <=> Coproporphyrinogen I. Uroporphyrinogen I <=> Coproporphyrinogen I + 4 CO2 (R04972, EC 4.1.1.37). Catalysed by uroporphyrinogen decarboxylase: BOX17_08195.
* Heme <=> Heme O. Heme + H2O + trans,trans-Farnesyl diphosphate <=> Heme O + Diphosphate (R07411, EC 2.5.1.141). Catalysed by heme o synthase: BOX17_16005.
* Heme O <=> Heme A. Heme O + H2O + 2 Acceptor <=> Heme A + 2 Reduced acceptor (R07412, EC 1.17.99.9). Catalysed by heme a synthase: BOX17_16010.
* 3-Phospho-D-glycerate <=> 3-Phospho-D-glyceroyl phosphate. ATP + 3-Phospho-D-glycerate <=> ADP + 3-Phospho-D-glyceroyl phosphate (R01512, EC 2.7.2.3). Catalysed by phosphoglycerate kinase: BOX17_06445.
* 3-Phospho-D-glycerate <=> 3-Phosphonooxypyruvate. 3-Phospho-D-glycerate + NAD+ <=> 3-Phosphonooxypyruvate + NADH + H+ (R01513, EC 1.1.1.95). Catalysed by D-3-phosphoglycerate dehydrogenase / 2-oxoglutarate reductase: BOX17_04945, BOX17_08150.
* L-Serine <=> Pyruvate. L-Serine <=> Pyruvate + Ammonia (R00220, EC 4.3.1.17, 4.3.1.19). Catalysed by L-serine dehydratase: BOX17_11490; threonine dehydratase: eutB (BOX17_04080), BOX17_08035, BOX17_11745.
* L-Serine <=> O-Phospho-L-serine. O-Phospho-L-serine + H2O <=> L-Serine + Orthophosphate (R00582, EC 3.1.3.3). Catalysed by phosphoserine phosphatase: BOX17_03250.
* O-Phospho-L-serine <=> 3-Phosphonooxypyruvate. O-Phospho-L-serine + 2-Oxoglutarate <=> 3-Phosphonooxypyruvate + L-Glutamate (R04173, EC 2.6.1.52). Catalysed by phosphoserine aminotransferase: BOX17_00260.
* L-Cystathionine <=> L-Homocysteine. L-Cystathionine + H2O <=> L-Homocysteine + Ammonia + Pyruvate (R01286, EC 4.4.1.13). Catalysed by cysteine-S-conjugate beta-lyase: BOX17_09585.
* L-Homocysteine <=> L-Methionine. 5-Methyltetrahydrofolate + L-Homocysteine <=> Tetrahydrofolate + L-Methionine (R00946, EC 2.1.1.13). Catalysed by 5-methyltetrahydrofolate--homocysteine methyltransferase: BOX17_15425.
* 2-(2'-Methylthio)ethylmalic acid <=> 3-(2'-Methylthio)ethylmalic acid (R08620, EC 4.2.1.170). Catalysed by 3-isopropylmalate/(R)-2-methylmalate dehydratase large subunit: BOX17_14045.
* 2-Oxo-5-methylthiopentanoic acid <=> Homomethionine. 2-Oxo-5-methylthiopentanoic acid + L-Amino acid <=> Homomethionine + 2-Oxo acid (R08622, EC 2.6.1.-). Catalysed by branched-chain amino acid aminotransferase: BOX17_00585, BOX17_05560.
* L-Homocysteine <=> L-Methionine. S-Methyl-L-methionine + L-Homocysteine <=> 2 L-Methionine (R11063, EC 2.1.1.10). Catalysed by homocysteine S-methyltransferase: BOX17_11940.
* D-Glycerate <=> 2-Phospho-D-glycerate. D-Glycerate + ATP <=> 2-Phospho-D-glycerate + ADP (R08572, EC 2.7.1.165). Catalysed by glycerate 2-kinase: BOX17_06110; glycerate 2-kinase: BOX17_04375.
* 2-Phospho-D-glycerate <=> Phosphoenolpyruvate. 2-Phospho-D-glycerate <=> Phosphoenolpyruvate + H2O (R00658, EC 4.2.1.11). Catalysed by enolase 1/2/3: BOX17_10220.
* 2-Phospho-D-glycerate <=> 3-Phospho-D-glycerate (R01518, EC 5.4.2.11, 5.4.2.12). Catalysed by 2,3-bisphosphoglycerate-independent phosphoglycerate mutase: BOX17_08085; 2,3-bisphosphoglycerate-dependent phosphoglycerate mutase: BOX17_14395.
* Ammonia <=> Carbamoyl phosphate. ATP + Ammonia + HCO3- <=> ADP + Carbamoyl phosphate + H2O (R00150, EC 2.7.2.2). Catalysed by carbamate kinase: BOX17_01075, BOX17_04800.
* Ammonia <=> L-Glutamine. L-Glutamine + H2O <=> L-Glutamate + Ammonia (R00256, EC 6.3.5.5). Catalysed by carbamoyl-phosphate synthase large subunit: BOX17_08590; carbamoyl-phosphate synthase small subunit: BOX17_08585.
* L-Proline <=> (S)-1-Pyrroline-5-carboxylate. L-Proline + NAD+ <=> (S)-1-Pyrroline-5-carboxylate + NADH + H+ (R01248, EC 1.5.1.2). Catalysed by pyrroline-5-carboxylate reductase: BOX17_08790.
* L-Proline <=> (S)-1-Pyrroline-5-carboxylate. L-Proline + NADP+ <=> (S)-1-Pyrroline-5-carboxylate + NADPH + H+ (R01251, EC 1.5.1.2). Catalysed by pyrroline-5-carboxylate reductase: BOX17_08790.
* L-Proline <=> (S)-1-Pyrroline-5-carboxylate. L-Proline + Quinone <=> (S)-1-Pyrroline-5-carboxylate + Hydroquinone (R01253, EC 1.5.5.2). Catalysed by RHH-type transcriptional regulator, proline utilization regulon repressor / proline dehydrogenase / delta 1-pyrroline-5-carboxylate dehydrogenase: BOX17_02420, BOX17_07540.
* ATP + Glycerol <=> ADP + sn-Glycerol 3-phosphate (R00847, EC 2.7.1.30). Catalysed by glycerol kinase: BOX17_14410.
* Links D-Glyceraldehyde and D-Glycerate. D-Glyceraldehyde + NAD+ + H2O <=> D-Glycerate + NADH + H+ (R01752, EC 1.2.1.3). Catalysed by aldehyde dehydrogenase (NAD+): BOX17_07320.
* CDP-diacylglycerol <=> Phosphatidylserine. CDP-diacylglycerol + L-Serine <=> CMP + Phosphatidylserine (R01800, EC 2.7.8.8). Catalysed by CDP-diacylglycerol---serine O-phosphatidyltransferase: BOX17_09475.
* Phosphatidylserine <=> Phosphatidylethanolamine. Phosphatidylserine <=> Phosphatidylethanolamine + CO2 (R02055, EC 4.1.1.65). Catalysed by phosphatidylserine decarboxylase: BOX17_03220.
* Phosphatidate <=> CDP-diacylglycerol. CTP + Phosphatidate <=> Diphosphate + CDP-diacylglycerol (R01799, EC 2.7.7.41). Catalysed by phosphatidate cytidylyltransferase: BOX17_09965.
* Phosphatidate <=> 1-Acyl-sn-glycerol 3-phosphate. Phosphatidate + CoA <=> 1-Acyl-sn-glycerol 3-phosphate + Acyl-CoA (R02241, EC 2.3.1.51). Catalysed by 1-acyl-sn-glycerol-3-phosphate acyltransferase: BOX17_09140, BOX17_09650.
* 1,2-Diacyl-sn-glycerol <=> Phosphatidate. ATP + 1,2-Diacyl-sn-glycerol <=> ADP + Phosphatidate (R02240, EC 2.7.1.107). Catalysed by diacylglycerol kinase (ATP): BOX17_06015.
* Phosphatidylcholine <=> (9Z,12Z,15Z)-Octadecatrienoic acid. Phosphatidylcholine + H2O <=> 1-Acyl-sn-glycero-3-phosphocholine + (9Z,12Z,15Z)-Octadecatrienoic acid (R07859, EC 3.1.1.4). Catalysed by phospholipase A1/A2: BOX17_13220.
* Phosphatidylcholine <=> (9Z,12Z,15Z)-Octadecatrienoic acid. Phosphatidylcholine + H2O <=> 2-Acyl-sn-glycero-3-phosphocholine + (9Z,12Z,15Z)-Octadecatrienoic acid (R07860, EC 3.1.1.32). Catalysed by phospholipase A1/A2: BOX17_13220.
